Cardiolipin Biosynthesis CL(a-13:0/i-17:0/i-19:0/i-13:0)[rac] (SMP0453801)

Organism: Homo sapiens
Category: Metabolite Pathway / Metabolic

Summary:
Cardiolipin (CL) is an important component of the inner mitochondrial membrane where it constitutes about 20% of the total lipid composition. It is essential for the optimal function of numerous enzymes that are involved in mitochondrial energy metabolism (Wikipedia). Cardiolipin biosynthesis occurs mainly in the mitochondria, but there also exists an alternative synthesis route for CDP-diacylglycerol that takes place in the endoplasmic reticulum. This second route may supplement this pathway. All membrane-localized enzymes are coloured dark green in the image. First, dihydroxyacetone phosphate (or glycerone phosphate) from glycolysis is used by the cytosolic enzyme glycerol-3-phosphate dehydrogenase [NAD(+)] to synthesize sn-glycerol 3-phosphate. Second, the mitochondrial outer membrane enzyme glycerol-3-phosphate acyltransferase esterifies an acyl-group to the sn-1 position of sn-glycerol 3-phosphate to form 1-acyl-sn-glycerol 3-phosphate (lysophosphatidic acid or LPA). Third, the enzyme 1-acyl-sn-glycerol-3-phosphate acyltransferase converts LPA into phosphatidic acid (PA or 1,2-diacyl-sn-glycerol 3-phosphate) by esterifying an acyl-group to the sn-2 position of the glycerol backbone. PA is then transferred to the inner mitochondrial membrane to continue cardiolipin synthesis. Fourth, magnesium-dependent phosphatidate cytidylyltransferase catalyzes the conversion of PA into CDP-diacylglycerol. Fifth, CDP-diacylglycerol--glycerol-3-phosphate 3-phosphatidyltransferase synthesizes phosphatidylglycerophosphate (PGP). Sixth, phosphatidylglycerophosphatase and protein-tyrosine phosphatase dephosphorylates PGP to form phosphatidylglycerol (PG). Last, cardiolipin synthase catalyzes the synthesis of cardiolipin by transferring a phosphatidyl group from a second CDP-diacylglycerol to PG. It requires a divalent metal cation cofactor.

Proteins:
Glycerol-3-phosphate dehydrogenase [NAD(+)], cytoplasmic (GPD1, P21695); 1-Acyl-sn-glycerol-3-phosphate acyltransferase epsilon (AGPAT5, Q9NUQ2); Phosphatidate cytidylyltransferase 2 (CDS2, O95674); CDP-diacylglycerol--glycerol-3-phosphate 3-phosphatidyltransferase, mitochondrial (PGS1, Q32NB8); Phosphatidylglycerophosphatase and protein-tyrosine phosphatase 1 (PTPMT1, Q8WUK0); Cardiolipin synthase (CRLS1, Q9UJA2); Glycerol-3-phosphate acyltransferase

Genes in the diagram:
GPAM

Metabolites:
Anteisotridecanoyl-CoA; CDP-DG(a-13:0/i-17:0); CDP-DG(i-19:0/i-13:0); Coenzyme A; Cytidine monophosphate; Cytidine triphosphate; Dihydroxyacetone phosphate; Glycerol 3-phosphate; Hydrogen Ion; Isoheptadecanoyl-CoA; LysoPA(a-13:0/0:0); NAD; NADH; PA(a-13:0/i-17:0); PG(16:0/16:0); PGP(a-13:0/i-17:0); Phosphate; Pyrophosphate; Water

Reactions among these elements:
1. Dihydroxyacetone phosphate + NADH => Glycerol 3-phosphate + NAD; catalysed by Glycerol-3-phosphate dehydrogenase [NAD(+)], cytoplasmic (GPD1)
2. Anteisotridecanoyl-CoA + Glycerol 3-phosphate => Coenzyme A + LysoPA(a-13:0/0:0); catalysed by Glycerol-3-phosphate acyltransferase (GPAM)
3. LysoPA(a-13:0/0:0) + Isoheptadecanoyl-CoA => PA(a-13:0/i-17:0) + Coenzyme A; catalysed by 1-Acyl-sn-glycerol-3-phosphate acyltransferase epsilon (AGPAT5)
4. Cytidine triphosphate + PA(a-13:0/i-17:0) => Pyrophosphate + CDP-DG(a-13:0/i-17:0); catalysed by Phosphatidate cytidylyltransferase 2 (CDS2)
5. CDP-DG(a-13:0/i-17:0) + Glycerol 3-phosphate => PGP(a-13:0/i-17:0) + Cytidine monophosphate; catalysed by CDP-diacylglycerol--glycerol-3-phosphate 3-phosphatidyltransferase, mitochondrial (PGS1)

References:
PMID 16678169, PMID 21173190, PMID 22409430, PMID 18238778, PMID 16460752, PMID 24549054, PMID 7772607, PMID 14702039, PMID 17974005